ModelinRefCondition_lac_D (SystemsBioinformatics/cbmpy): Methionine Metabolism
Organism: an organism or community that the file does not name
5 reactions.
The model file names no subsystems; reactions are grouped by the subsystem or pathway that their identifiers have in BiGG, VMH, KEGG or MetaCyc, so a group may be only a fragment of its pathway.

1. homoserine O-trans-acetylase, EC 2.3.1.31
   Acetyl-CoA + L-Homoserine => CoA + O Acetyl L homoserine  (cytosol)

2. adenosylhomocysteinase, EC 3.3.1.1
   H2O + S-Adenosyl-L-homocysteine => Adenosine + L-Homocysteine  (cytosol)

3. methionine synthase irreversible, EC 2.1.1.13
   L-Homocysteine + 5-Methyltetrahydrofolate => H+ + 5,6,7,8-Tetrahydrofolate + L-Methionine  (cytosol)

4. methionine adenosyltransferase, EC 2.5.1.6
   ATP + H2O + L-Methionine => Diphosphate + Phosphate + S-Adenosyl-L-methionine  (cytosol)

5. cystathionine b-lyase, EC 4.4.1.8
   H2O + L-Cystathionine => Pyruvate + L-Homocysteine + Ammonium  (cytosol)